One subsystem of Path2Models BMID000000141260, a genome-scale metabolic model of Methylocella silvestris (strain BL2 / DSM 15510 / NCIMB 13906): 3 reactions and 3 genes.
The model assigns no subsystems; reactions are grouped by the KEGG pathway of their KEGG reaction, so a group may be only a fragment of its pathway. Arrows are two-way because the pipeline did not curate directions.

reaction | equation | compartment | EC | gene rule | PMID
ATP:D-glucose 6-phosphotransferase | H(+) + beta-D-glucose 6-phosphate(2-) + ADP <-> ATP + D-glucopyranose | intracellular | 2.7.1.1, 2.7.1.2 | Msil_0161 | -
FMNH2:NAD+ oxidoreductase | 2 H(+) + NADH(2-) + flavin mononucleotide <-> FMNH2 + NAD(+) | intracellular | 1.5.1.-, 1.5.1.29, 1.5.1.39, 1.5.1.41, 1.5.1.42 | MetaCyc_GCND_2651_MONOMER or MetaCyc_GCND_3753_MONOMER | -
FMNH2:NADP+ oxidoreductase | 2 H(+) + flavin mononucleotide + NADPH <-> FMNH2 + NADP(+) | intracellular | 1.5.1.-, 1.5.1.29, 1.5.1.38, 1.5.1.39 | - | -

Genes: Msil_0161, MetaCyc_GCND_2651_MONOMER, MetaCyc_GCND_3753_MONOMER

Subsystem: Butirosin and neomycin biosynthesis